tetrahydromethanopterin biosynthesis in an organism or community that the file does not name
Subsystem of GCA_002925905.1 (dienerlab/2026_strain_course), a genome-scale metabolic model of an organism or community that the file does not name. It holds 5 reactions and 4 genes.

1. chorismate pyruvate-lyase (4-hydroxybenzoate-forming) (rxn00966_c0), EC 4.1.3.40
   Chorismate => Pyruvate + 4-Hydroxybenzoate  (cytosol)
   Genes: PRDB01000001_1_535
   KEGG R01302; MetaNetX MNXR96711

2. 2-amino-4-hydroxy-6-(D-erythro-1,2,3-trihydroxypropyl)-7,8-dihydropteridine glycolaldehyde-lyase (rxn02504_c0), EC 4.1.2.25
   Dihydroneopterin => Glycolaldehyde + 6-hydroxymethyl dihydropterin  (cytosol)
   Genes: PRDB01000004_1_105
   MetaNetX MNXR97415

3. ATP:2-amino-4-hydroxy-6-hydroxymethyl-7,8-dihydropteridine 6'-pyrophosphotransferase (rxn02503_c0), EC 2.7.6.3
   ATP + 6-hydroxymethyl dihydropterin => H+ + AMP + 2-Amino-4-hydroxy-6-hydroxymethyl-7-8-dihydropteridinediphosphate  (cytosol)
   Genes: PRDB01000001_1_1106
   KEGG R03503; MetaNetX MNXR100694

4. 2-amino-4-hydroxy-6-hydroxymethyldihydropteridine diphosphokinase (rxn45543_c0), EC 2.7.6.3
   ATP + 2-amino-6-[1-hydroxyethyl]-7-methyl-7,8-dihydropterin => 2 H+ + AMP + [1-(2-amino-7-methyl-4-oxo-7,8-dihydro-3H-pteridin-6-yl)]ethyl diphosphate  (cytosol)
   Genes: PRDB01000001_1_1106

5. 7,8-dihydropterin-6-yl-methyl-4-(?-D-ribofuranosyl)aminobenzene 5'-phosphate synthase (rxn46822_c0), EC 2.5.1.105
   [1-(2-amino-7-methyl-4-oxo-7,8-dihydro-3H-pteridin-6-yl)]ethyl diphosphate + (1S)-1-(4-aminophenyl)-1,4-anhydro-5-O-phosphonato-D-ribitol => PPi + [1-(2-amino-7-methyl-4-oxo-7,8-dihydro-3H-pteridin-6-yl)]ethyl-4-(beta-D-ribofuranosyl)aminobenzene 5'-phosphate  (cytosol)
   Genes: PRDB01000006_1_233

Genes: PRDB01000001_1_535, PRDB01000001_1_1106, PRDB01000004_1_105, PRDB01000006_1_233